295405.11 (emmamglass/PATHGENN): Steroid hormone biosynthesis
Organism: Bacteroides fragilis YCH46
3 reactions and 3 genes.
The model file names no subsystems; reactions are grouped by the subsystem or pathway that their identifiers have in BiGG, VMH, KEGG or MetaCyc, so a group may be only a fragment of its pathway.
Gene identifiers with a prefix, such as bfr:BF0070, appear to be sequence matches in KEGG and can belong to other species.

1. Estrone 3-sulfate sulfohydrolase (rxn02798_c), EC 3.1.6.1, 3.1.6.2
   Estrone 3-sulfate + H2O → Estrone + Sulfate + H+  (cytosol)
   Genes: bfr:BF0070 or phl:KKY_3091

2. 5alpha-pregnane-3,20-dione:NADP+ 5-oxidoreductase (rxn01583_c), EC 1.3.1.22, 1.3.1.30
   5alpha-Pregnane-3,20-dione + NADP ⇌ Progesterone + NADPH + H+  (cytosol)
   Genes: bfr:BF3752

3. 5alpha-Dihydrodeoxycorticosterone:NADP+ 5-oxidoreductase (rxn14322_c), EC 1.3.1.30
   DOC + NADPH + H+ ⇌ Allopregnane-21-ol-3,20-dione + NADP  (cytosol)
   Genes: bfr:BF3752